Pyruvate metabolism in Streptococcus equi subsp. equi 4047
Subsystem of AGORA 1.03 Streptococcus equi subsp. equi 4047, a genome-scale metabolic model of Streptococcus equi subsp. equi 4047. It holds 11 reactions and 14 genes.

reaction | equation | compartment | EC | gene rule | PMID
ACALD: acetaldehyde dehydrogenase (acetylating) | acetaldehyde + CoA + NAD+ ⇌ Acetyl-CoA + H+ + NADH | cytosol | 1.2.1.10 | g.26915.CDS.387 | -
ACCOACL: Acetyl-CoA:carbon-dioxide ligase (ADP-forming) | Acetyl-CoA + Carboxybiotin-carboxyl-carrier protein → Holocarboxylase (biotin covalent bound to Lys residue of apoC) + Malonyl-CoA | cytosol | - | (g.26915.CDS.607) and (g.26915.CDS.696) | -
PTAr: phosphotransacetylase | Acetyl-CoA + phosphate ⇌ Acetyl phosphate + CoA | cytosol | 2.3.1.8 | g.26915.CDS.1639 | -
ACKr: acetate kinase | acetate + ATP ⇌ Acetyl phosphate + ADP | cytosol | 2.7.2.1, 2.7.2.15 | g.26915.CDS.1211 or g.26915.CDS.47 | -
ALCD19: alcohol dehydrogenase (glycerol) | D-Glyceraldehyde + H+ + NADH ⇌ Glycerol + NAD+ | cytosol | 1.1.1.21, 1.1.1.72 | g.26915.CDS.387 or g.26915.CDS.649 | -
GLYOX: Hydroxyacylglutathione Hydrolase | H2O + (R)-S-lactoylglutathionate(1-) → Reduced glutathione + H+ + (R)-lactate | cytosol | 3.1.2.6 | g.26915.CDS.446 | -
L_LACD2: L-Lactate dehydrogenase (ubiquinone) | (S)-lactate + Ubiquinone-8 → pyruvate + Ubiquinol-8 | cytosol | 1.1.2.3 | g.26915.CDS.1147 | -
L_LACDr: L-Lactate dehydrogenase, reversible | 2 Ferricytochrome c + (S)-lactate ⇌ 2 Ferrocytochrome C + 2 H+ + pyruvate | cytosol | - | g.26915.CDS.1147 | -
PFL: pyruvate formate lyase | CoA + pyruvate → Acetyl-CoA + Formate | cytosol | 2.3.1.54 | ((g.26915.CDS.2017 or g.26915.CDS.71)) or ((g.26915.CDS.1931 or g.26915.CDS.2223)) | -
L_LACD3: L-Lactate dehydrogenase (menaquinone) | (S)-lactate + Menaquinone 8 → Menaquinol 8 + pyruvate | cytosol | 1.1.2.3 | g.26915.CDS.1147 | -
PPCr: phosphoenolpyruvate carboxylase, reversible | H+ + Oxaloacetate + phosphate ⇌ CO2 + H2O + Phosphoenolpyruvate | cytosol | - | g.26915.CDS.242 | -

Genes: g.26915.CDS.387, g.26915.CDS.607, g.26915.CDS.696, g.26915.CDS.1211, g.26915.CDS.47, g.26915.CDS.649, g.26915.CDS.446, g.26915.CDS.1147, g.26915.CDS.2017, g.26915.CDS.71, g.26915.CDS.1931, g.26915.CDS.2223, g.26915.CDS.242, g.26915.CDS.1639